370_genome (pavan-kumar-s/community_modelling): L-isoleucine degradation II
Organism: an organism or community that the file does not name
20 reactions and 4 genes.

- NAD + Ethanol ⇌ H+ + NADH + Acetaldehyde in the cytosol. Ethanol:NAD+ oxidoreductase (EC 1.1.1.1), encoded by NODE_2_349092_348025. KEGG R00754; MetaNetX MNXR95725.
- NAD + Glycerol ⇌ H+ + NADH + D-Glyceraldehyde in the cytosol. Glycerol:NAD+ oxidoreductase (EC 1.1.1.1), encoded by NODE_1_1231051_1231869 or NODE_2_349092_348025. KEGG R01036; MetaNetX MNXR95709.
- 2-Oxoglutarate + L-Leucine ⇌ L-Glutamate + 4MOP in the cytosol. L-Leucine:2-oxoglutarate aminotransferase (EC 2.6.1.42), encoded by NODE_1_553778_554845 or NODE_1_156009_157103. KEGG R01090; MetaNetX MNXR96229.
- 2-Oxoglutarate + L-Valine ⇌ L-Glutamate + 3-Methyl-2-oxobutanoate in the cytosol. L-Valine:2-oxoglutarate aminotransferase (EC 2.6.1.42), encoded by NODE_1_553778_554845 or NODE_1_156009_157103. KEGG R01214; MetaNetX MNXR96230.
- 2-Oxoglutarate + L-Isoleucine ⇌ L-Glutamate + 3MOP in the cytosol. L-Isoleucine:2-oxoglutarate aminotransferase (EC 2.6.1.42), encoded by NODE_1_553778_554845 or NODE_1_156009_157103. KEGG R02199; MetaNetX MNXR96228.
- NAD + Retinol ⇌ H+ + NADH + Retinal in the cytosol. Retinol:NAD+ oxidoreductase (EC 1.1.1.1), encoded by NODE_2_349092_348025. KEGG R02124; MetaNetX MNXR103439.
- H+ + NADH + Propanal ⇌ NAD + Optal in the cytosol. Propane-1,3-diol:NAD+ 1-oxidoreductase (EC 1.1.1.1), encoded by NODE_2_349092_348025. KEGG R02377; MetaNetX MNXR95727.
- NAD + 2-phenylethanol ⇌ H+ + NADH + alpha-Tolualdehyde in the cytosol. Phenylethylalcohol:NAD+ oxidoreductase (EC 1.1.1.1), encoded by NODE_2_349092_348025. KEGG R02611; MetaNetX MNXR95722.
- NAD + Tyrosol ⇌ H+ + NADH + 4-Hydroxyphenylacetaldehyde in the cytosol. 4-Hydroxyphenylethanol:NAD+ oxidoreductase (EC 1.1.1.1), encoded by NODE_2_349092_348025. KEGG R04304; MetaNetX MNXR108795.
- NAD + 5beta-Cholestane-3alpha,7alpha,26-triol ⇌ H+ + NADH + 3alpha,7alpha-Dihydroxy-5beta-cholestan-26-al in the cytosol. rxn03282 (EC 1.1.1.1), encoded by NODE_2_349092_348025. KEGG R04805; MetaNetX MNXR109129.
- NAD + 3,4-Dihydroxyphenylethyleneglycol ⇌ H+ + NADH + 3,4-Dihydroxymandelaldehyde in the cytosol. 3,4-Dihydroxyphenylethyleneglycol:NAD+ oxidoreductase (EC 1.1.1.1), encoded by NODE_2_349092_348025. KEGG R04880; MetaNetX MNXR94833.
- NAD + Isoamyl alcohol ⇌ H+ + NADH + 3-Methylbutanal in the cytosol. 3-Methylbutanol:NAD(P) oxidoreductase (EC 1.1.1.1), encoded by NODE_2_349092_348025. MetaNetX MNXR95720.
- NAD + 1-Naphthalenemethanol ⇌ H+ + NADH + 1-Naphthaldehyde in the cytosol. 1-hydroxymethylnaphthalene:NAD+ oxidoreductase (EC 1.1.1.1), encoded by NODE_2_349092_348025. KEGG R06917; MetaNetX MNXR110642.
- NAD + (2-Naphthyl)methanol ⇌ H+ + NADH + 2-Naphthaldehyde in the cytosol. (2-naphthyl)methanol:NAD+ oxidoreductase (EC 1.1.1.1), encoded by NODE_2_349092_348025. KEGG R06927; MetaNetX MNXR110652.
- H+ + NADH + Chloral hydrate → H2O + NAD + Trichloroethanol in the cytosol. Trichloroethanol:NAD+ oxidoreductase (EC 1.1.1.1), encoded by NODE_2_349092_348025. KEGG R07105; MetaNetX MNXR110813.
- H+ + NADH + Aldophosphamide ⇌ NAD + Alcophosphamide in the cytosol. alcophosphamide:NAD+ oxidoreductase (EC 1.1.1.1), encoded by NODE_2_349092_348025. KEGG R08281; MetaNetX MNXR111836.
- NAD + 2-Phenyl-1,3-propanediol monocarbamate ⇌ H+ + NADH + 3-Carbamoyl-2-phenylpropionaldehyde in the cytosol. 2-phenyl-1,3-propanediol monocarbamate:NAD+ oxidoreductase (EC 1.1.1.1), encoded by NODE_2_349092_348025. KEGG R08306; MetaNetX MNXR111858.
- NAD + 4-Hydroxy-5-phenyltetrahydro-1,3-oxazin-2-one ⇌ H+ + NADH + 5-Phenyl-1,3-oxazinane-2,4-dione in the cytosol. 4-hydroxy-5-phenyltetrahydro-1,3-oxazin-2-one:NAD+ oxidoreductase (EC 1.1.1.1), encoded by NODE_2_349092_348025. KEGG R08310; MetaNetX MNXR111862.
- NAD + trans-3-Chloro-2-propene-1-ol ⇌ H+ + NADH + 3-Chloroallyl aldehyde in the cytosol. trans-3-Chloro-2-propene-1-ol:NAD+ oxidoreductase (EC 1.1.1.1), encoded by NODE_2_349092_348025. KEGG R05233; MetaNetX MNXR109409.
- NAD + cis-3-Chloro-2-propene-1-ol ⇌ H+ + NADH + cis-3-Chloroallyl aldehyde in the cytosol. cis-3-Chloro-2-propene-1-ol:NAD+ oxidoreductase (EC 1.1.1.1), encoded by NODE_2_349092_348025. KEGG R05234; MetaNetX MNXR109410.

Genes: NODE_2_349092_348025, NODE_1_1231051_1231869, NODE_1_553778_554845, NODE_1_156009_157103